One subsystem of SRR9275192.asm1 (Gibbons-Lab/2021_microbiome_course_data), a genome-scale metabolic model of an organism or community that the file does not name: 3 reactions and 2 genes.
The model file names no subsystems; reactions are grouped by the subsystem or pathway that their identifiers have in BiGG, VMH, KEGG or MetaCyc, so a group may be only a fragment of its pathway.

1. FUCpts
   L-fuculose [extracellular space] + Phosphoenolpyruvate [cytosol] => L-Fuculose 1-phosphate [cytosol] + Pyruvate [cytosol]

2. GLCADpts
   Alpha D-glucose [extracellular space] + Phosphoenolpyruvate [cytosol] => Alpha-D-glucose 6 phosphate [cytosol] + Pyruvate [cytosol]
   Genes: k141_16_104

3. D-sorbitol transport via PEP:Pyr PTS
   Phosphoenolpyruvate [cytosol] + D-Sorbitol [extracellular space] => Pyruvate [cytosol] + D-Sorbitol 6-phosphate [cytosol]
   Genes: k141_27_70
   MetaNetX MNXR104290

Subsystem: PEP-dependent transporter